2-Oxocarboxylic acid metabolism - Schizosaccharomyces pombe (fission yeast)
KEGG pathway spo01210
Organism: Schizosaccharomyces pombe (fission yeast) (Eukaryotes > Fungi > Ascomycetes > Schizosaccharomycetes)
The steps and any description are KEGG's general ones. This genome's genes are matched to them by orthology.
Class: Pathway map

2-Oxocarboxylic acids, also called 2-oxo acids and alpha-keto acids, are the most elementary set of metabolites that includes pyruvate (2-oxopropanoate), 2-oxobutanoate, oxaloacetate (2-oxosuccinate) and 2-oxoglutarate. This diagram illustrates the architecture of chain extension and modification reaction modules for 2-oxocarboxylic acids. The chain extension module RM001 is a tricarboxylic pathway where acetyl-CoA derived carbon is used to extend the chain length by one. The chain modification modules RM002 (including RM032) and RM033, together with a reductive amination step (RC00006 or RC00036), generate basic and branched-chain amino acids, respectively. The modification module RM030 is used in the biosynthesis of glucosinolates, a class of plant secondary metabolites, for conversion to oxime followed by addition of thio-glucose moiety. Furthermore, the chain extension from 2-oxoadipate to 2-oxosuberate is followed by coenzyme B biosynthesis in methonogenic archaea.

Valine/isoleucine biosynthesis, pyruvate => valine / 2-oxobutanoate => isoleucine (module M00019, complete in this genome)
(1) Pyruvate => (S)-2-Acetolactate. (S)-2-Acetolactate + CO2 <=> 2 Pyruvate (R00226, EC 2.2.1.6). Catalysed by acetolactate synthase I/II/III large subunit: ilv1 (2541345); acetolactate synthase I/III small subunit: ilv6 (2540022).
(2) (S)-2-Acetolactate <=> 3-Hydroxy-3-methyl-2-oxobutanoic acid (R05071, EC 1.1.1.86). Catalysed by ketol-acid reductoisomerase: ilv5 (3361354).
(3) 3-Hydroxy-3-methyl-2-oxobutanoic acid => (R)-2,3-Dihydroxy-3-methylbutanoate. (R)-2,3-Dihydroxy-3-methylbutanoate + NADP+ <=> 3-Hydroxy-3-methyl-2-oxobutanoic acid + NADPH + H+ (R04440, EC 1.1.1.86). Catalysed by ketol-acid reductoisomerase: ilv5.
- Alternative to steps 2-3: (S)-2-Acetolactate => (R)-2,3-Dihydroxy-3-methylbutanoate. (R)-2,3-Dihydroxy-3-methylbutanoate + NADP+ <=> (S)-2-Acetolactate + NADPH + H+ (R04439, EC 1.1.1.86). Catalysed by ketol-acid reductoisomerase: ilv5.
(4) (R)-2,3-Dihydroxy-3-methylbutanoate => 3-Methyl-2-oxobutanoic acid. (R)-2,3-Dihydroxy-3-methylbutanoate <=> 3-Methyl-2-oxobutanoic acid + H2O (R04441, EC 4.2.1.9). Catalysed by dihydroxy-acid dehydratase: ilv3 (2542155).
(5) 3-Methyl-2-oxobutanoic acid <=> L-Valine. L-Valine + 2-Oxoglutarate <=> 3-Methyl-2-oxobutanoic acid + L-Glutamate (R01214, EC 2.6.1.42). Catalysed by branched-chain amino acid aminotransferase: eca39 (2540831).
(6) New starting compound: 2-Oxobutanoate => (S)-2-Aceto-2-hydroxybutanoate. Pyruvate + 2-Oxobutanoate <=> (S)-2-Aceto-2-hydroxybutanoate + CO2 (R08648, EC 2.2.1.6). Catalysed by acetolactate synthase I/II/III large subunit: ilv1; acetolactate synthase I/III small subunit: ilv6.
(7) (S)-2-Aceto-2-hydroxybutanoate <=> (R)-3-Hydroxy-3-methyl-2-oxopentanoate (R05069, EC 1.1.1.86). Catalysed by ketol-acid reductoisomerase: ilv5.
(8) (R)-3-Hydroxy-3-methyl-2-oxopentanoate => (R)-2,3-Dihydroxy-3-methylpentanoate. (R)-2,3-Dihydroxy-3-methylpentanoate + NADP+ <=> (R)-3-Hydroxy-3-methyl-2-oxopentanoate + NADPH + H+ (R05068, EC 1.1.1.86). Catalysed by ketol-acid reductoisomerase: ilv5.
(9) (R)-2,3-Dihydroxy-3-methylpentanoate => (S)-3-Methyl-2-oxopentanoic acid. (R)-2,3-Dihydroxy-3-methylpentanoate <=> (S)-3-Methyl-2-oxopentanoic acid + H2O (R05070, EC 4.2.1.9). Catalysed by dihydroxy-acid dehydratase: ilv3.
(10) (S)-3-Methyl-2-oxopentanoic acid <=> L-Isoleucine. L-Isoleucine + 2-Oxoglutarate <=> (S)-3-Methyl-2-oxopentanoic acid + L-Glutamate (R02199, EC 2.6.1.42). Catalysed by branched-chain amino acid aminotransferase: eca39.

Citrate cycle, first carbon oxidation, oxaloacetate => 2-oxoglutarate (module M00010, complete in this genome)
(1) Oxaloacetate + Acetyl-CoA => Citrate. Citrate + CoA <=> Acetyl-CoA + H2O + Oxaloacetate (R00351, EC 2.3.3.1). Catalysed by citrate synthase: cit1 (2543283).
(2) Citrate => Isocitrate. Citrate <=> cis-Aconitate + H2O (R01325, EC 4.2.1.3). Catalysed by aconitate hydratase: aco1 (2541450). Then: Isocitrate <=> cis-Aconitate + H2O (R01900, EC 4.2.1.3). Catalysed by aconitate hydratase: aco1. Alternatively: Citrate <=> Isocitrate (R01324, EC 4.2.1.3). Catalysed by aconitate hydratase: aco1.
(3) Isocitrate => 2-Oxoglutarate. Isocitrate + NADP+ <=> Oxalosuccinate + NADPH + H+ (R01899, EC 1.1.1.42). Catalysed by isocitrate dehydrogenase: idp1 (2542598). Then: Oxalosuccinate <=> 2-Oxoglutarate + CO2 (R00268, EC 1.1.1.42). Catalysed by isocitrate dehydrogenase: idp1. Alternatively: Isocitrate + NADP+ <=> 2-Oxoglutarate + CO2 + NADPH + H+ (R00267, EC 1.1.1.42). Catalysed by isocitrate dehydrogenase: idp1. Alternatively: Isocitrate + NAD+ <=> 2-Oxoglutarate + CO2 + NADH + H+ (R00709, EC 1.1.1.41). Catalysed by isocitrate dehydrogenase (NAD+): idh2 (2541260), idh1 (2541894).

Ornithine biosynthesis, glutamate => ornithine (module M00028, complete in this genome)
(1) L-Glutamate => N-Acetyl-L-glutamate. Acetyl-CoA + L-Glutamate <=> CoA + N-Acetyl-L-glutamate (R00259, EC 2.3.1.1). Catalysed by amino-acid N-acetyltransferase: arg6 (2541183); glutamate N-acetyltransferase / amino-acid N-acetyltransferase: aga1 (2539792).
(2) N-Acetyl-L-glutamate => N-Acetyl-L-glutamate 5-phosphate. ATP + N-Acetyl-L-glutamate <=> ADP + N-Acetyl-L-glutamate 5-phosphate (R02649, EC 2.7.2.8). Catalysed by N-acetyl-gamma-glutamyl-phosphate reductase / acetylglutamate kinase: arg11 (2543391).
(3) N-Acetyl-L-glutamate 5-phosphate => N-Acetyl-L-glutamate 5-semialdehyde. N-Acetyl-L-glutamate 5-semialdehyde + Orthophosphate + NADP+ <=> N-Acetyl-L-glutamate 5-phosphate + NADPH + H+ (R03443, EC 1.2.1.38). Catalysed by N-acetyl-gamma-glutamyl-phosphate reductase / acetylglutamate kinase: arg11.
(4) N-Acetyl-L-glutamate 5-semialdehyde => N-Acetylornithine. N-Acetylornithine + 2-Oxoglutarate <=> N-Acetyl-L-glutamate 5-semialdehyde + L-Glutamate (R02283, EC 2.6.1.11). Catalysed by acetylornithine aminotransferase: arg1 (2538726).
(5) N-Acetylornithine => L-Ornithine. N-Acetylornithine + H2O <=> Acetate + L-Ornithine (R00669, EC 3.5.1.16). Catalysed by acetylornithine deacetylase: SPOM_SPCC757.05C (2539223). Alternatively: N-Acetylornithine + L-Glutamate <=> L-Ornithine + N-Acetyl-L-glutamate (R02282, EC 2.3.1.35). Catalysed by glutamate N-acetyltransferase / amino-acid N-acetyltransferase: aga1.

Leucine biosynthesis, 2-oxoisovalerate => 2-oxoisocaproate (module M00432, complete in this genome)
(1) 3-Methyl-2-oxobutanoic acid + Acetyl-CoA => alpha-Isopropylmalate. alpha-Isopropylmalate + CoA <=> Acetyl-CoA + 3-Methyl-2-oxobutanoic acid + H2O (R01213, EC 2.3.3.13). Catalysed by 2-isopropylmalate synthase: leu3 (2541003).
(2) alpha-Isopropylmalate => (2R,3S)-3-Isopropylmalate. alpha-Isopropylmalate <=> 2-Isopropylmaleate + H2O (R03968, EC 4.2.1.33). Catalysed by 3-isopropylmalate dehydratase: leu2 (2543296). Then: (2R,3S)-3-Isopropylmalate <=> 2-Isopropylmaleate + H2O (R04001, EC 4.2.1.33). Catalysed by 3-isopropylmalate dehydratase: leu2.
(3) (2R,3S)-3-Isopropylmalate => 4-Methyl-2-oxopentanoate. (2R,3S)-3-Isopropylmalate + NAD+ <=> (2S)-2-Isopropyl-3-oxosuccinate + NADH + H+ (R04426, EC 1.1.1.85). Catalysed by 3-isopropylmalate dehydrogenase: leu1 (2540283). Then: 4-Methyl-2-oxopentanoate + CO2 <=> (2S)-2-Isopropyl-3-oxosuccinate (R01652). Non-enzymatic.

Lysine biosynthesis, 2-oxoglutarate => 2-oxoadipate (module M00433, partly present)
(1) 2-Oxoglutarate + Acetyl-CoA => (R)-2-Hydroxybutane-1,2,4-tricarboxylate. Acetyl-CoA + H2O + 2-Oxoglutarate <=> (R)-2-Hydroxybutane-1,2,4-tricarboxylate + CoA (R00271, EC 2.3.3.14). Catalysed by homocitrate synthase: lys4 (2539815).
(2) (R)-2-Hydroxybutane-1,2,4-tricarboxylate => (Z)-But-1-ene-1,2,4-tricarboxylate. Reaction R03444. No gene is listed for this step.
(3) (Z)-But-1-ene-1,2,4-tricarboxylate => Homoisocitrate. Homoisocitrate <=> (Z)-But-1-ene-1,2,4-tricarboxylate + H2O (R04371, EC 4.2.1.36). Catalysed by homoaconitate hydratase: lys2 (2542867).
(4) Homoisocitrate => 2-Oxoadipate. Homoisocitrate + NAD+ <=> 2-Oxoadipate + CO2 + NADH + H+ (R01934, EC 1.1.1.87). Catalysed by homoisocitrate dehydrogenase: lys12 (2542609).

Further reactions
- D-erythro-3-Methylmalate => 2-Oxobutanoate. 2-Oxobutanoate + CO2 + NADH + H+ <=> D-erythro-3-Methylmalate + NAD+ (R00994, EC 1.1.1.85). Catalysed by 3-isopropylmalate dehydrogenase: leu1.
- L-Aspartate => 4-Phospho-L-aspartate. ATP + L-Aspartate <=> ADP + 4-Phospho-L-aspartate (R00480, EC 2.7.2.4). Catalysed by aspartate kinase: hom3 (2540602).
- 4-Phospho-L-aspartate => L-Aspartate 4-semialdehyde. L-Aspartate 4-semialdehyde + Orthophosphate + NADP+ <=> 4-Phospho-L-aspartate + NADPH + H+ (R02291, EC 1.2.1.11). Catalysed by aspartate-semialdehyde dehydrogenase: hom2 (2539267).
- 2-Oxoglutarate <=> L-Glutamate. L-Alanine + 2-Oxoglutarate <=> Pyruvate + L-Glutamate (R00258, EC 2.6.1.2). Catalysed by alanine transaminase: alt1 (2540891).
- Links 2-Oxoglutarate + L-Phenylalanine and L-Glutamate + Phenylpyruvate. L-Phenylalanine + 2-Oxoglutarate <=> Phenylpyruvate + L-Glutamate (R00694, EC 2.6.1.1, 2.6.1.5, 2.6.1.57). Catalysed by aromatic amino acid aminotransferase I / 2-aminoadipate transaminase: SPOM_SPCC569.07 (2538779), SPOM_SPBC1773.13 (2540092), SPOM_SPAC56E4.03 (2543350); aspartate aminotransferase, cytoplasmic: caa1 (2543020); aspartate aminotransferase, mitochondrial: maa1 (2541186).
- Links 2-Oxoglutarate + L-Tyrosine and L-Glutamate + 3-(4-Hydroxyphenyl)pyruvate. L-Tyrosine + 2-Oxoglutarate <=> 3-(4-Hydroxyphenyl)pyruvate + L-Glutamate (R00734, EC 2.6.1.1, 2.6.1.5, 2.6.1.57). Catalysed by aromatic amino acid aminotransferase I / 2-aminoadipate transaminase: SPOM_SPCC569.07, SPOM_SPBC1773.13, SPOM_SPAC56E4.03; aspartate aminotransferase, cytoplasmic: caa1; aspartate aminotransferase, mitochondrial: maa1.
- 2-Oxoglutarate => Succinyl-CoA. 2-Oxoglutarate + CoA + NAD+ <=> Succinyl-CoA + CO2 + NADH + H+ (R08549, EC 1.2.1.105). Catalysed by 2-oxoglutarate dehydrogenase E1 component: kgd1 (2540991); dihydrolipoyl dehydrogenase: dld1 (2543269); 2-oxoglutarate dehydrogenase E2 component (dihydrolipoamide succinyltransferase): kgd2 (2541170).
- Homoisocitrate => Oxaloglutarate. Homoisocitrate + NAD+ <=> Oxaloglutarate + NADH + H+ (R04862, EC 1.1.1.87). Catalysed by homoisocitrate dehydrogenase: lys12.
- Oxaloglutarate => 2-Oxoadipate. Oxaloglutarate <=> 2-Oxoadipate + CO2 (R01936, EC 1.1.1.87). Catalysed by homoisocitrate dehydrogenase: lys12.
- 2-Oxoadipate => Glutaryl-CoA. 2-Oxoadipate + CoA + NAD+ <=> Glutaryl-CoA + CO2 + NADH + H+ (R01933, EC 1.2.1.-). Catalysed by dihydrolipoyl dehydrogenase: dld1; 2-oxoglutarate dehydrogenase E2 component (dihydrolipoamide succinyltransferase): kgd2.
- 2-Oxoadipate <=> L-2-Aminoadipate. L-2-Aminoadipate + 2-Oxoglutarate <=> 2-Oxoadipate + L-Glutamate (R01939, EC 2.6.1.39). Catalysed by aromatic amino acid aminotransferase I / 2-aminoadipate transaminase: SPOM_SPCC569.07, SPOM_SPBC1773.13, SPOM_SPAC56E4.03.
- Pyruvate => Acetyl-CoA. Pyruvate + CoA + NAD+ <=> Acetyl-CoA + CO2 + NADH + H+ (R00209, EC 1.2.1.104). Catalysed by pyruvate dehydrogenase E1 component subunit alpha: pda1 (2541579); pyruvate dehydrogenase E1 component subunit beta: pdb1 (2540273); dihydrolipoyl dehydrogenase: dld1; pyruvate dehydrogenase E2 component (dihydrolipoyllysine-residue acetyltransferase): lat1 (2538797).
- 3-Methyl-2-oxobutanoic acid => 2-Methylpropanoyl-CoA. 3-Methyl-2-oxobutanoic acid + CoA + NAD+ <=> 2-Methylpropanoyl-CoA + CO2 + NADH + H+ (R01210, EC 1.2.1.25). Catalysed by dihydrolipoyl dehydrogenase: dld1.
- 2-Oxobutanoate <=> (S)-2-Aminobutanoate. (S)-2-Aminobutanoate + 2-Oxoglutarate <=> 2-Oxobutanoate + L-Glutamate (R10991, EC 2.6.1.42). Catalysed by branched-chain amino acid aminotransferase: eca39.
- (S)-3-Methyl-2-oxopentanoic acid => (S)-2-Methylbutanoyl-CoA. (S)-3-Methyl-2-oxopentanoic acid + CoA + NAD+ <=> (S)-2-Methylbutanoyl-CoA + CO2 + NADH + H+ (R03171, EC 1.2.1.25). Catalysed by dihydrolipoyl dehydrogenase: dld1.
- Oxaloacetate <=> L-Aspartate. L-Aspartate + 2-Oxoglutarate <=> Oxaloacetate + L-Glutamate (R00355, EC 2.6.1.1). Catalysed by aspartate aminotransferase, cytoplasmic: caa1; aspartate aminotransferase, mitochondrial: maa1.
- alpha-Isopropylmalate => (2R,3S)-3-Isopropylmalate. (2R,3S)-3-Isopropylmalate <=> alpha-Isopropylmalate (R10170, EC 4.2.1.33). Catalysed by 3-isopropylmalate dehydratase: leu2.
- (2R,3S)-3-Isopropylmalate => 4-Methyl-2-oxopentanoate. (2R,3S)-3-Isopropylmalate + NAD+ <=> 4-Methyl-2-oxopentanoate + CO2 + NADH + H+ (R10052, EC 1.1.1.85). Catalysed by 3-isopropylmalate dehydrogenase: leu1.
- 4-Methyl-2-oxopentanoate <=> L-Leucine. L-Leucine + 2-Oxoglutarate <=> 4-Methyl-2-oxopentanoate + L-Glutamate (R01090, EC 2.6.1.42). Catalysed by branched-chain amino acid aminotransferase: eca39.
- 4-Methyl-2-oxopentanoate => 3-Methylbutanoyl-CoA. 4-Methyl-2-oxopentanoate + CoA + NAD+ <=> 3-Methylbutanoyl-CoA + CO2 + NADH + H+ (R01651, EC 1.2.1.25). Catalysed by dihydrolipoyl dehydrogenase: dld1.
- Links 2-Oxo-5-methylthiopentanoic acid and Homomethionine. 2-Oxo-5-methylthiopentanoic acid + L-Amino acid <=> Homomethionine + 2-Oxo acid (R08622, EC 2.6.1.-). Catalysed by branched-chain amino acid aminotransferase: eca39.
- Links 2-Oxo-6-methylthiohexanoic acid and Dihomomethionine. 2-Oxo-6-methylthiohexanoic acid + L-Amino acid <=> Dihomomethionine + 2-Oxo acid (R08626, EC 2.6.1.-). Catalysed by branched-chain amino acid aminotransferase: eca39.

Modules complete in this genome
- Valine/isoleucine biosynthesis, pyruvate => valine / 2-oxobutanoate => isoleucine (M00019)
- Ornithine biosynthesis, glutamate => ornithine (M00028)
- Citrate cycle, first carbon oxidation, oxaloacetate => 2-oxoglutarate (M00010)
- Citrate cycle, second carbon oxidation, 2-oxoglutarate => oxaloacetate (M00011)
- Leucine biosynthesis, 2-oxoisovalerate => 2-oxoisocaproate (M00432)
- Pyruvate oxidation, pyruvate => acetyl-CoA (M00307)

Related pathways
- Citrate cycle (TCA cycle); Arginine biosynthesis; Alanine, aspartate and glutamate metabolism; Glycine, serine and threonine metabolism; Cysteine and methionine metabolism; Valine, leucine and isoleucine biosynthesis; Lysine biosynthesis; Lysine degradation; Pyruvate metabolism; Propanoate metabolism; Methane metabolism
